Fatty acid elongation in an organism or community that the file does not name
Subsystem of gapfilled_cpd11416_c0 (C-CoMP-STC/GEM-mit1002), a genome-scale metabolic model of an organism or community that the file does not name. It holds 15 reactions and 11 genes.
The model file names no subsystems; reactions are grouped by the subsystem or pathway that their identifiers have in BiGG, VMH, KEGG or MetaCyc, so a group may be only a fragment of its pathway.

reaction | equation | compartment | EC | gene rule | PMID
rxn03248_c0: Hexanoyl-CoA:acetyl-CoA C-acyltransferase | Acetyl-CoA + Hexanoyl-CoA <=> CoA + 3-Oxooctanoyl-CoA | cytosol | 2.3.1.16 | 1682 or 554 or 1247 or 1607 | -
rxn03245_c0: (S)-Hydroxydecanoyl-CoA hydro-lyase | (S)-Hydroxydecanoyl-CoA <=> H2O + (2E)-Decenoyl-CoA | cytosol | 4.2.1.17, 4.2.1.74 | 1273 or 555 or 2174 or 1681 or 1248 or 2481 | -
rxn02911_c0: (S)-3-Hydroxydodecanoyl-CoA hydro-lyase | (S)-3-Hydroxydodecanoyl-CoA <=> H2O + (2E)-Dodecenoyl-CoA | cytosol | 4.2.1.17, 4.2.1.74 | 1273 or 555 or 2174 or 1681 or 1248 or 2481 | -
rxn03240_c0: (S)-3-Hydroxyhexadecanoyl-CoA hydro-lyase | (S)-3-Hydroxyhexadecanoyl-CoA <=> H2O + (2E)-Hexadecenoyl-CoA | cytosol | 4.2.1.17, 4.2.1.74 | 1273 or 555 or 2174 or 1681 or 1248 or 2481 | -
rxn02680_c0: Octanoyl-CoA:acetyl-CoA C-acyltransferase | Acetyl-CoA + Octanoyl-CoA <=> CoA + 3-Oxodecanoyl-CoA | cytosol | 2.3.1.16 | 1682 or 554 or 1247 or 1682 or 554 or 1247 or 1607 | -
rxn02804_c0: myristoyl-CoA:acetylCoA C-myristoyltransferase | Acetyl-CoA + Myristoyl-CoA <=> CoA + 3-Oxopalmitoyl-CoA | cytosol | 2.3.1.155, 2.3.1.16 | 1682 or 554 or 1247 or 1607 | -
rxn03239_c0: (S)-3-Hydroxyhexadecanoyl-CoA:NAD+ oxidoreductase | NAD + (S)-3-Hydroxyhexadecanoyl-CoA <=> NADH + H+ + 3-Oxopalmitoyl-CoA | cytosol | 1.1.1.211, 1.1.1.35 | - | -
rxn03247_c0: (S)-Hydroxyoctanoyl-CoA hydro-lyase | (S)-Hydroxyoctanoyl-CoA <=> H2O + (2E)-Octenoyl-CoA | cytosol | 4.2.1.17, 4.2.1.74 | 1273 or 555 or 2174 or 1681 or 1248 or 2481 | -
rxn03243_c0: Decanoyl-CoA:acetyl-CoA C-acyltransferase | Acetyl-CoA + Decanoyl-CoA <=> CoA + 3-Oxododecanoyl-CoA | cytosol | 2.3.1.16 | 1682 or 554 or 1247 or 1682 or 554 or 1247 or 1607 | -
rxn03249_c0: (S)-Hydroxyhexanoyl-CoA:NAD+ oxidoreductase | NAD + (S)-Hydroxyhexanoyl-CoA <=> NADH + H+ + 3-Oxohexanoyl-CoA | cytosol | 1.1.1.211, 1.1.1.35 | 1681 or 1248 or 555 | -
rxn00874_c0: butanoyl-CoA:acetyl-CoA C-butanoyltransferase | Acetyl-CoA + Butyryl-CoA <=> CoA + 3-Oxohexanoyl-CoA | cytosol | 2.3.1.16, 2.3.1.9 | 1682 or 554 or 1247 or 1682 or 1607 | -
rxn00943_c0: Palmitoyl-CoA hydrolase | H2O + Palmitoyl-CoA => CoA + H+ + Palmitate | cytosol | 3.1.2.2, 3.1.2.22 | 1938 | -
rxn03241_c0: (S)-3-Hydroxytetradecanoyl-CoA hydro-lyase | (S)-3-Hydroxytetradecanoyl-CoA <=> H2O + (2E)-Tetradecenoyl-CoA | cytosol | 4.2.1.17, 4.2.1.74 | 1273 or 555 or 2174 or 1681 or 1248 or 2481 | -
rxn03250_c0: (S)-Hydroxyhexanoyl-CoA hydro-lyase | (S)-Hydroxyhexanoyl-CoA <=> H2O + (2E)-Hexenoyl-CoA | cytosol | 4.2.1.-, 4.2.1.17, 4.2.1.74 | 1273 or 555 or 2174 or 1681 or 1248 or 2481 | -
rxn06510_c0: Lauroyl-CoA:acetyl-CoA C-acyltransferase | Acetyl-CoA + Lauroyl-CoA <=> CoA + 3-Oxotetradecanoyl-CoA | cytosol | 2.3.1.16 | 1607 or 1682 or 554 or 1247 or 1682 or 554 or 1247 | -